Cardiolipin Biosynthesis CL(a-13:0/a-21:0/18:2(9Z,11Z)/i-18:0)[rac] (SMP0369330)

Organism: Homo sapiens
Category: Metabolite Pathway / Metabolic

Summary
Cardiolipin (CL) is an important component of the inner mitochondrial membrane where it constitutes about 20% of the total lipid composition. It is essential for the optimal function of numerous enzymes that are involved in mitochondrial energy metabolism (Wikipedia). Cardiolipin biosynthesis occurs mainly in the mitochondria, but there also exists an alternative synthesis route for CDP-diacylglycerol that takes place in the endoplasmic reticulum. This second route may supplement this pathway. All membrane-localized enzymes are coloured dark green in the image. First, dihydroxyacetone phosphate (or glycerone phosphate) from glycolysis is used by the cytosolic enzyme glycerol-3-phosphate dehydrogenase [NAD(+)] to synthesize sn-glycerol 3-phosphate. Second, the mitochondrial outer membrane enzyme glycerol-3-phosphate acyltransferase esterifies an acyl-group to the sn-1 position of sn-glycerol 3-phosphate to form 1-acyl-sn-glycerol 3-phosphate (lysophosphatidic acid or LPA). Third, the enzyme 1-acyl-sn-glycerol-3-phosphate acyltransferase converts LPA into phosphatidic acid (PA or 1,2-diacyl-sn-glycerol 3-phosphate) by esterifying an acyl-group to the sn-2 position of the glycerol backbone. PA is then transferred to the inner mitochondrial membrane to continue cardiolipin synthesis. Fourth, magnesium-dependent phosphatidate cytidylyltransferase catalyzes the conversion of PA into CDP-diacylglycerol. Fifth, CDP-diacylglycerol--glycerol-3-phosphate 3-phosphatidyltransferase synthesizes phosphatidylglycerophosphate (PGP). Sixth, phosphatidylglycerophosphatase and protein-tyrosine phosphatase dephosphorylates PGP to form phosphatidylglycerol (PG). Last, cardiolipin synthase catalyzes the synthesis of cardiolipin by transferring a phosphatidyl group from a second CDP-diacylglycerol to PG. It requires a divalent metal cation cofactor.

Reactions among these elements
1. Dihydroxyacetone phosphate + NADH => Glycerol 3-phosphate + NAD; catalyst: Glycerol-3-phosphate dehydrogenase [NAD(+)], cytoplasmic (GPD1)
2. Anteisotridecanoyl-CoA + Glycerol 3-phosphate => Coenzyme A + LysoPA(a-13:0/0:0); catalyst: Glycerol-3-phosphate acyltransferase (GPAM)
3. LysoPA(a-13:0/0:0) + Anteisoheneicosanoyl-CoA => PA(a-13:0/a-21:0) + Coenzyme A; catalyst: 1-Acyl-sn-glycerol-3-phosphate acyltransferase epsilon (AGPAT5)
4. Cytidine triphosphate + PA(a-13:0/a-21:0) => Pyrophosphate + CDP-DG(a-13:0/a-21:0); catalyst: Phosphatidate cytidylyltransferase 2 (CDS2)
5. CDP-DG(a-13:0/a-21:0) + Glycerol 3-phosphate => PGP(a-13:0/a-21:0) + Cytidine monophosphate; catalyst: CDP-diacylglycerol--glycerol-3-phosphate 3-phosphatidyltransferase, mitochondrial (PGS1)

Proteins
Glycerol-3-phosphate dehydrogenase [NAD(+)], cytoplasmic (GPD1, P21695); 1-Acyl-sn-glycerol-3-phosphate acyltransferase epsilon (AGPAT5, Q9NUQ2); Phosphatidate cytidylyltransferase 2 (CDS2, O95674); CDP-diacylglycerol--glycerol-3-phosphate 3-phosphatidyltransferase, mitochondrial (PGS1, Q32NB8); Phosphatidylglycerophosphatase and protein-tyrosine phosphatase 1 (PTPMT1, Q8WUK0); Cardiolipin synthase (CRLS1, Q9UJA2); Glycerol-3-phosphate acyltransferase

Genes in the diagram
GPAM

Metabolites
Anteisoheneicosanoyl-CoA; Anteisotridecanoyl-CoA; CDP-DG(18:2(9Z,11Z)/i-18:0); CDP-DG(a-13:0/a-21:0); Coenzyme A; Cytidine monophosphate; Cytidine triphosphate; Dihydroxyacetone phosphate; Glycerol 3-phosphate; Hydrogen Ion; LysoPA(a-13:0/0:0); NAD; NADH; PA(a-13:0/a-21:0); PG(16:0/16:0); PGP(a-13:0/a-21:0); Phosphate; Pyrophosphate; Water

References
PMID 16678169, PMID 21173190, PMID 22409430, PMID 16460752, PMID 24549054, PMID 7772607, PMID 14702039, PMID 17974005